A KEGG organism pathway
Organism: Mesoplasma florum L1 (Prokaryotes > Bacteria > Mycoplasmatota > Mesoplasma)
Derived from the reference map by orthology, which does not show that the pathway is active here.

[Genes]
Mfl598: DNA-directed RNA polymerase beta subunit [K03043; EC 2.7.7.6]
Mfl597: DNA-directed RNA polymerase beta subunit [K03046; EC 2.7.7.6]
Mfl150: DNA-directed RNA polymerase alpha chain [K03040; EC 2.7.7.6]
Mfl649: RNA polymerase subunit delta [K03048]

This pathway is RNA polymerase - Mesoplasma florum L1.
KEGG pathway mfl03020
Class: Genetic Information Processing > Transcription
